Purine metabolism in Prevotella sp. UBA641 (metagenomic species pangenome msp_1263c)
Subsystem of Gut microbiome atlas model msp_1263c, a genome-scale metabolic model of Prevotella sp. UBA641 (metagenomic species pangenome msp_1263c). It holds 75 reactions.
The model file names no subsystems; reactions are grouped by the subsystem or pathway that their identifiers have in BiGG, VMH, KEGG or MetaCyc, so a group may be only a fragment of its pathway.

- H2O + ATP → ADP + Phosphate + H+ in the cytosol. ATP phosphohydrolase (protein-secreting) (EC 3.6.1.3, 3.6.1.5, 3.6.1.8, 3.6.1.15, 3.6.3.1, 3.6.3.2, 3.6.3.3, 3.6.3.4, 3.6.3.5, 3.6.3.6, 3.6.3.7, 3.6.3.8, 3.6.3.9, 3.6.3.10, 3.6.3.11, 3.6.3.12, 3.6.3.14, 3.6.3.15, 3.6.3.16, 3.6.3.17, 3.6.3.18, 3.6.3.19, 3.6.3.20, 3.6.3.21, 3.6.3.22, 3.6.3.23, 3.6.3.24, 3.6.3.25, 3.6.3.26, 3.6.3.27, 3.6.3.28, 3.6.3.29, 3.6.3.30, 3.6.3.31, 3.6.3.32, 3.6.3.33, 3.6.3.34, 3.6.3.35, 3.6.3.36, 3.6.3.37, 3.6.3.38, 3.6.3.39, 3.6.3.40, 3.6.3.41, 3.6.3.42, 3.6.3.43, 3.6.3.44, 3.6.3.46, 3.6.3.47, 3.6.3.48, 3.6.3.49, 3.6.3.50, 3.6.3.51, 3.6.3.52, 3.6.3.53, 3.6.4.1, 3.6.4.2, 3.6.4.3, 3.6.4.4, 3.6.4.5, 3.6.4.6, 3.6.4.7, 3.6.4.8, 3.6.4.9, 3.6.4.10, 3.6.4.11, 3.6.1.-), no gene assigned.
- H2O + ATP → PPi + AMP in the cytosol. ATP pyrophosphohydrolase (EC 3.6.1.8), no gene assigned.
- ATP → PPi + cAMP in the cytosol. ATP pyrophosphate-lyase (cyclizing) (EC 4.6.1.1), no gene assigned.
- H2O + cAMP → AMP in the cytosol. Adenosine 3',5'-phosphate 5'-nucleotidohydrolase (EC 3.1.4.17), no gene assigned.
- ATP + AMP ⇌ 2 ADP in the cytosol. ATP:AMP phosphotransferase (EC 2.7.4.3), no gene assigned.
- H2O + AMP ⇌ ribose-5-phosphate + Adenine in the cytosol. AMP phosphoribohydrolase (EC 3.2.2.4), no gene assigned.
- PRPP + Adenine → PPi + AMP in the cytosol. AMP:pyrophosphate phosphoribosyltransferase (EC 2.4.2.7, 2.4.2.8), no gene assigned.
- H2O + H+ + Adenine → NH3 + HYXN in the cytosol. Adenine aminohydrolase (EC 3.5.4.2), no gene assigned.
- PRPP + HYXN → PPi + IMP in the cytosol. IMP:pyrophosphate phosphoribosyltransferase (EC 2.4.2.8), no gene assigned.
- H2O + IMP → Phosphate + H+ + Inosine in the cytosol. Inosine 5'-monophosphate phosphohydrolase (EC 3.1.3.5, 3.1.3.5), no gene assigned.
- ATP + Inosine → ADP + IMP in the cytosol. ATP:inosine 5'-phosphotransferase (EC 2.7.1.73), no gene assigned.
- H2O + IMP ⇌ FAICAR in the cytosol. IMP 1,2-hydrolase (decyclizing) (EC 3.5.4.10), no gene assigned.
- H2O + NAD + IMP ⇌ NADH + H+ + XMP in the cytosol. IMP:NAD+ oxidoreductase (EC 1.1.1.205), no gene assigned.
- ATP + NH3 + XMP ⇌ PPi + AMP + H+ + GMP in the cytosol. Xanthosine-5'-phosphate:ammonia ligase (AMP-forming) (EC 6.3.4.1, 6.3.5.2), no gene assigned.
- ATP + GMP ⇌ ADP + GDP in the cytosol. ATP:(d)GMP phosphotransferase (EC 2.7.4.8), no gene assigned.
- H2O + GMP → Phosphate + H+ + Guanosine in the cytosol. Guanosine 5'-monophosphate phosphohydrolase (EC 3.1.3.5, 3.1.3.5), no gene assigned.
- ATP + Guanosine → ADP + GMP in the cytosol. ATP:inosine 5'-phosphotransferase (EC 2.7.1.73), no gene assigned.
- Phosphate + H+ + Guanosine ⇌ Guanine + Ribose 1-phosphate in the cytosol. guanosine:orthophosphate ribosyltransferase (EC 2.4.2.1, 2.4.2.15), no gene assigned.
- PRPP + Guanine → PPi + GMP in the cytosol. GMP:pyrophosphate phosphoribosyltransferase (EC 2.4.2.7, 2.4.2.8, 2.4.2.22), no gene assigned.
- H2O + H+ + Guanine → NH3 + XAN in the cytosol. Guanine aminohydrolase (EC 3.5.4.3), no gene assigned.
- H2O + NAD + HYXN ⇌ NADH + H+ + XAN in the cytosol. Xanthine:NAD+ oxidoreductase (EC 1.17.1.4, 1.1.1.204), no gene assigned.
- H2O + NAD + XAN → NADH + H+ + Urate in the cytosol. xanthine:NAD+ oxidoreductase (EC 1.17.1.4, 1.1.1.204), no gene assigned.
- PRPP + XAN → PPi + XMP in the cytosol. XMP:pyrophosphate phosphoribosyltransferase (EC 2.4.2.22, 2.4.2.8), no gene assigned.
- H2O + ATP + L-Glutamine + XMP → PPi + AMP + L-Glutamate + H+ + GMP in the cytosol. Xanthosine-5'-phosphate:L-glutamine amido-ligase (AMP-forming) (EC 6.3.5.2), no gene assigned.
- H2O + XMP → Phosphate + H+ + Xanthosine in the cytosol. Xanthosine 5'-phosphate phosphohydrolase (EC 3.1.3.5, 3.1.3.5), no gene assigned.
- Phosphate + H+ + Xanthosine ⇌ XAN + Ribose 1-phosphate in the cytosol. Xanthosine:orthophosphate ribosyltransferase (EC 2.4.2.1), no gene assigned.
- Phosphate + H+ + Adenosine ⇌ Adenine + Ribose 1-phosphate in the cytosol. Adenosine:orthophosphate ribosyltransferase (EC 2.4.2.1), no gene assigned.
- Phosphate + H+ + Deoxyadenosine ⇌ Adenine + deoxyribose-1-phosphate in the cytosol. Deoxyadenosine:orthophosphate ribosyltransferase (EC 2.4.2.1, 2.4.2.4), no gene assigned.
- Phosphate + H+ + Deoxyguanosine ⇌ Guanine + deoxyribose-1-phosphate in the cytosol. Deoxyguanosine:orthophosphate ribosyltransferase (EC 2.4.2.1, 2.4.2.4), no gene assigned.
- Phosphate + H+ + Deoxyinosine ⇌ HYXN + deoxyribose-1-phosphate in the cytosol. Deoxyinosine:orthophosphate ribosyltransferase (EC 2.4.2.1, 2.4.2.4), no gene assigned.
- Phosphate + H+ + Inosine ⇌ HYXN + Ribose 1-phosphate in the cytosol. inosine:orthophosphate ribosyltransferase (EC 2.4.2.1, 2.4.2.15), no gene assigned.
- GTP + L-Aspartate + IMP ⇌ Phosphate + GDP + 2 H+ + Adenylosuccinate in the cytosol. IMP:L-aspartate ligase (GDP-forming) (EC 6.3.4.4), no gene assigned.
- Adenylosuccinate ⇌ AMP + Fumarate in the cytosol. N6-(1,2-Dicarboxyethyl)AMP AMP-lyase (EC 4.3.2.2), no gene assigned.
- SAICAR ⇌ Fumarate + AICAR in the cytosol. 1-(5'-Phosphoribosyl)-5-amino-4-(N-succinocarboxamide)-imidazole (EC 4.3.2.2), no gene assigned.
- 10-Formyltetrahydrofolate + AICAR → Tetrahydrofolate + FAICAR in the cytosol. 10-Formyltetrahydrofolate:5'-phosphoribosyl-5-amino-4- (EC 2.1.2.3), no gene assigned.
- H2O + AMP → Phosphate + H+ + Adenosine in the cytosol. Adenosine 5'-monophosphate phosphohydrolase (EC 3.1.3.5, 3.1.3.5), no gene assigned.
- ATP + Adenosine → ADP + AMP in the cytosol. ATP:adenosine 5'-phosphotransferase (EC 2.7.1.20, 2.7.1.74), no gene assigned.
- H2O + H+ + Adenosine → NH3 + Inosine in the cytosol. Adenosine aminohydrolase (EC 3.5.4.4), no gene assigned.
- ATP + GDP ⇌ ADP + GTP in the cytosol. ATP:nucleoside-diphosphate phosphatransferase (EC 2.7.4.6), no gene assigned.
- ATP + NDP ⇌ ADP + NTP in the cytosol. ATP:nucleoside-diphosphate phosphatransferase (EC 2.7.4.6), no gene assigned.
- H2O + GTP → PPi + GMP in the cytosol. Guanosine 5'-triphosphate pyrophosphohydrolase (EC 3.6.1.8, 3.6.1.19), no gene assigned.
- ATP + GTP → AMP + Guanosine 5'-triphosphate,3'-diphosphate in the cytosol. ATP:GTP 3'-pyrophosphotransferase (EC 2.7.6.5), no gene assigned.
- H2O + Guanosine 5'-triphosphate,3'-diphosphate → Phosphate + H+ + Guanosine 3',5'-bis(diphosphate) in the cytosol. Guanosine 3'-diphosphate 5'-triphosphate 5'-phosphohydrolase (EC 3.6.1.11, 3.6.1.40), no gene assigned.
- GDP + Phosphoenolpyruvate → Pyruvate + GTP in the cytosol. GTP:pyruvate O2-phosphotransferase (EC 2.7.1.40), no gene assigned.
- GTP → PPi + cGMP in the cytosol. GTP pyrophosphate-lyase (cyclizing) (EC 4.6.1.1, 4.6.1.2), no gene assigned.
- ATP + IDP ⇌ ADP + ITP in the cytosol. ATP:nucleoside-diphosphate phosphatransferase (EC 2.7.4.6), no gene assigned.
- H2O + ITP → PPi + IMP in the cytosol. Inosine 5'-triphosphate pyrophosphohydrolase (EC 3.6.1.8, 3.6.1.19), no gene assigned.
- H2O + ADPribose → AMP + ribose-5-phosphate in the cytosol. ADPribose ribophosphohydrolase (EC 3.6.1.13), no gene assigned.
- H2O + L-Glutamine + PRPP → PPi + L-Glutamate + 5-Phosphoribosylamine in the cytosol. 5-Phosphoribosylamine:pyrophosphate phosphoribosyltransferase (EC 2.4.2.14), no gene assigned.
- ATP + Glycine + 5-Phosphoribosylamine → ADP + Phosphate + H+ + GAR in the cytosol. 5-Phospho-D-ribosylamine:glycine ligase (ADP-forming) (EC 6.3.4.13), no gene assigned.
- 10-Formyltetrahydrofolate + GAR → H+ + Tetrahydrofolate + N-Formyl-GAR in the cytosol. 10-Formyltetrahydrofolate:5'-phosphoribosylglycinamide (EC 2.1.2.2), no gene assigned.
- H2O + ATP + L-Glutamine + N-Formyl-GAR → ADP + Phosphate + L-Glutamate + H+ + 5'-Phosphoribosylformylglycinamidine in the cytosol. 5'-Phosphoribosylformylglycinamide:L-glutamine amido-ligase (EC 6.3.5.3), no gene assigned.
- ATP + 5'-Phosphoribosylformylglycinamidine ⇌ ADP + Phosphate + H+ + AIR in the cytosol. 2-(Formamido)-N1-(5-phosphoribosyl)acetamidine cyclo-ligase (EC 6.3.3.1), no gene assigned.
- H2O + H+ + Deoxyadenosine → NH3 + Deoxyinosine in the cytosol. Deoxyadenosine aminohydrolase (EC 3.5.4.4), no gene assigned.
- H2O + XTP → PPi + XMP in the cytosol. XTP pyrophosphohydrolase (EC 3.6.1.19), no gene assigned.
- ATP + dIDP ⇌ ADP + dITP in the cytosol. ATP:nucleoside-diphosphate phosphatransferase (EC 2.7.4.6), no gene assigned.
- H2O + dITP → PPi + dIMP in the cytosol. 2'-Deoxyinosine-5'-triphosphate pyrophosphohydrolase (EC 3.6.1.19), no gene assigned.
- H2O + 2',3'-Cyclic AMP → 3'-AMP in the cytosol. 2',3'-Cyclic AMP 3'-nucleotidohydrolase (EC 3.1.4.16), no gene assigned.
- H2O + 3'-AMP → Phosphate + H+ + Adenosine in the cytosol. 3'-Adenosine monophosphate phosphohydrolase (EC 3.1.3.6), no gene assigned.
- PRPP + 5-Amino-4-imidazolecarboxyamide → PPi + AICAR in the cytosol. 1-(5'-Phosphoribosyl)-5-amino-4-imidazolecarboxamide:pyrophosphate (EC 2.4.2.7), no gene assigned.
- ATP + L-Aspartate + 5'-Phosphoribosyl-4-carboxy-5-aminoimidazole → ADP + Phosphate + 2 H+ + SAICAR in the cytosol. 1-(5-Phosphoribosyl)-5-amino-4-carboxyimidazole:L-aspartate ligase (EC 6.3.2.6), no gene assigned.
- H2O + 2',3'-Cyclic GMP → Gp in the cytosol. 2',3'-Cyclic GMP 3'-nucleotidohydrolase (EC 3.1.4.16), no gene assigned.
- H2O + Gp → Phosphate + H+ + Guanosine in the cytosol. Guanosine 3'-phosphate phosphohydrolase (EC 3.1.3.6), no gene assigned.
- 5'-Phosphoribosyl-4-carboxy-5-aminoimidazole → H+ + 5-phosphoribosyl-5-carboxyaminoimidazole in the cytosol. 5-carboxyamino-1-(5-phospho-D-ribosyl)imidazole carboxymutase (EC 5.4.99.18), no gene assigned.
- GDP + trdrd → H2O + dGDP + trdox in the cytosol. Ribonucleotide reductase: GDP (EC 1.17.4.1), no gene assigned.
- ATP + dGDP ⇌ ADP + dGTP in the cytosol. ATP:nucleoside-diphosphate phosphatransferase (EC 2.7.4.6), no gene assigned.
- H2O + dGTP → PPi + dGMP in the cytosol. 2'-Deoxyguanosine 5'-triphosphate pyrophosphohydrolase (EC 3.6.1.19), no gene assigned.
- H2O + dGMP → Phosphate + H+ + Deoxyguanosine in the cytosol. 2'-Deoxyguanosine 5'-monophosphate phosphohydrolase (EC 3.1.3.5, 3.1.3.5), no gene assigned.
- H+ + Deoxyguanosine + Triphosphate → H2O + dGTP in the cytosol. dGTP triphosphohydrolase (EC 3.1.5.1), no gene assigned.
- ATP + dGMP ⇌ ADP + dGDP in the cytosol. ATP:(d)GMP phosphotransferase (EC 2.7.4.12, 2.7.4.8), no gene assigned.
- Phosphoenolpyruvate + dGDP → Pyruvate + dGTP in the cytosol. dATP:pyruvate O2-phosphotransferase (EC 2.7.1.40), no gene assigned.
- GTP + trdrd → H2O + dGTP + trdox in the cytosol. Ribonucleotide reductase: GTP (EC 1.17.4.2), no gene assigned.
- H2O + 3-phosphoadenylylsulfate → Adenosine 3-5-bisphosphate + Sulfate + H+ in the cytosol. 3'-Phosphoadenylylsulfate nucleotidohydrolase (EC 3.6.1.9, 3.6.2.2), no gene assigned.
- ATP + Sulfate + H+ → PPi + APS in the cytosol. ATP:sulfate adenylyltransferase (EC 2.7.7.4), no gene assigned.
- ATP + APS → ADP + 3-phosphoadenylylsulfate in the cytosol. ATP:adenylylsulfate 3'-phosphotransferase (EC 2.7.1.25), no gene assigned.